Metabolic pathways - Rhodobacter xanthinilyticus (part 6 of 7)
KEGG pathway rhp01100
Organism: Rhodobacter xanthinilyticus (Prokaryotes > Bacteria > Alphaproteobacteria > Rhodobacter)
Projected from a reference pathway through KEGG orthologs, so not all of it need apply to this organism.

[Further reactions]
* L-Phenylalanine <=> 2-Phenylacetamide. L-Phenylalanine + Oxygen <=> 2-Phenylacetamide + CO2 (R00698, EC 1.11.1.21). Catalysed by catalase-peroxidase: LPB142_12085.
* 4-Hydroxyphenylacetate <=> 3,4-Dihydroxyphenylacetate. 4-Hydroxyphenylacetate + Oxygen + NADH + H+ <=> 3,4-Dihydroxyphenylacetate + NAD+ + H2O (R02698, EC 1.14.14.9). Catalysed by 4-hydroxyphenylacetate 3-monooxygenase: LPB142_07400.
* Mandelonitrile <=> Prunasin. Prunasin + H2O <=> Mandelonitrile + D-Glucose (R02558, EC 3.2.1.21). Catalysed by beta-glucosidase: LPB142_09170.
* Prunasin <=> Amygdalin. Prunasin + D-Glucose <=> Amygdalin + H2O (R02985, EC 3.2.1.21). Catalysed by beta-glucosidase: LPB142_09170.
* Quercetin <=> Isoquercitrin. Isoquercitrin + H2O <=> Quercetin + beta-D-Glucose (R13065, EC 3.2.1.21). Catalysed by beta-glucosidase: LPB142_09170.
* 4-Coumaryl alcohol <=> p-Hydroxyphenyl lignin (R04007, EC 1.11.1.21). Catalysed by catalase-peroxidase: LPB142_12085.
* Coniferyl alcohol <=> Guaiacyl lignin (R02596, EC 1.11.1.21). Catalysed by catalase-peroxidase: LPB142_12085.
* Sinapyl alcohol <=> Syringyl lignin (R03919, EC 1.11.1.21). Catalysed by catalase-peroxidase: LPB142_12085.
* Itaconate <=> Itaconyl-CoA. ATP + Itaconate + CoA <=> ADP + Orthophosphate + Itaconyl-CoA (R02404, EC 6.2.1.5). Catalysed by succinyl-CoA synthetase alpha subunit: LPB142_03385; succinyl-CoA synthetase beta subunit: LPB142_03395.
* 2-Deoxy-5-keto-D-gluconic acid 6-phosphate <=> 2-Deoxy-5-keto-D-gluconic acid. 2-Deoxy-5-keto-D-gluconic acid + ATP <=> 2-Deoxy-5-keto-D-gluconic acid 6-phosphate + ADP (R05661, EC 2.7.1.92). Catalysed by 5-dehydro-2-deoxygluconokinase: LPB142_00930.
* GTP <=> GMP. GTP + H2O <=> GMP + Diphosphate (R00426, EC 3.6.1.9). Catalysed by nucleoside triphosphate diphosphatase: LPB142_09645.
* GTP <=> Guanosine 3'-diphosphate 5'-triphosphate. ATP + GTP <=> AMP + Guanosine 3'-diphosphate 5'-triphosphate (R00429, EC 2.7.6.5). Catalysed by GTP diphosphokinase / guanosine-3',5'-bis(diphosphate) 3'-diphosphatase: LPB142_14140.
* Guanosine 3'-diphosphate 5'-triphosphate <=> Guanosine 3',5'-bis(diphosphate). Guanosine 3'-diphosphate 5'-triphosphate + H2O <=> Guanosine 3',5'-bis(diphosphate) + Orthophosphate (R03409, EC 3.6.1.11, 3.6.1.40). Catalysed by exopolyphosphatase / guanosine-5'-triphosphate,3'-diphosphate pyrophosphatase: LPB142_06265, LPB142_08840.
* Guanosine 3',5'-bis(diphosphate) <=> GDP. Guanosine 3',5'-bis(diphosphate) + H2O <=> GDP + Diphosphate (R00336, EC 3.1.7.2). Catalysed by GTP diphosphokinase / guanosine-3',5'-bis(diphosphate) 3'-diphosphatase: LPB142_14140.
* GDP <=> GTP. GTP + Pyruvate <=> GDP + Phosphoenolpyruvate (R00430, EC 2.7.1.40). Catalysed by pyruvate kinase: LPB142_03015, LPB142_04395.
* Guanine <=> GMP. GMP + Diphosphate <=> Guanine + 5-Phospho-alpha-D-ribose 1-diphosphate (R01229, EC 2.4.2.22, 2.4.2.8). Catalysed by hypoxanthine phosphoribosyltransferase: LPB142_09585; xanthine phosphoribosyltransferase: LPB142_06650.
* Xanthine <=> Xanthosine 5'-phosphate. Xanthosine 5'-phosphate + Diphosphate <=> Xanthine + 5-Phospho-alpha-D-ribose 1-diphosphate (R02142, EC 2.4.2.22, 2.4.2.8). Catalysed by hypoxanthine phosphoribosyltransferase: LPB142_09585; xanthine phosphoribosyltransferase: LPB142_06650.
* Xanthosine 5'-phosphate <=> Xanthosine. Xanthosine 5'-phosphate + H2O <=> Xanthosine + Orthophosphate (R02719, EC 3.1.3.5). Catalysed by 5'/3'-nucleotidase: LPB142_06560; 5'-nucleotidase / UDP-sugar diphosphatase: LPB142_11650.
* Xanthosine <=> Xanthine. Xanthosine + Orthophosphate <=> Xanthine + alpha-D-Ribose 1-phosphate (R02297, EC 2.4.2.1). Catalysed by purine-nucleoside phosphorylase: LPB142_14580.
* dGTP <=> dGMP. dGTP + H2O <=> dGMP + Diphosphate (R01855, EC 3.6.1.-). Catalysed by XTP/dITP diphosphohydrolase: LPB142_01070.
* dGTP <=> Deoxyguanosine. dGTP + H2O <=> Deoxyguanosine + Triphosphate (R01856, EC 3.1.5.1). Catalysed by dGTPase: LPB142_11400.
* Deoxyguanosine <=> dGMP. dGMP + H2O <=> Deoxyguanosine + Orthophosphate (R01968, EC 3.1.3.5, 3.1.3.89). Catalysed by 5'/3'-nucleotidase: LPB142_06560; 5'-nucleotidase: LPB142_00320; 5'-nucleotidase / UDP-sugar diphosphatase: LPB142_11650.
* Deoxyguanosine <=> Guanine. Deoxyguanosine + Orthophosphate <=> Guanine + 2-Deoxy-D-ribose 1-phosphate (R01969, EC 2.4.2.1). Catalysed by purine-nucleoside phosphorylase: LPB142_14580.
* Tetrahydrofolate <=> 10-Formyltetrahydrofolate. 10-Formyltetrahydrofolate + H2O <=> Formate + Tetrahydrofolate (R00944, EC 3.5.1.10). Catalysed by formyltetrahydrofolate deformylase: LPB142_05635, LPB142_11305.
* Folinic acid <=> 5,10-Methenyltetrahydrofolate. ATP + Folinic acid + H+ <=> ADP + Orthophosphate + 5,10-Methenyltetrahydrofolate (R02301, EC 6.3.3.2). Catalysed by 5-formyltetrahydrofolate cyclo-ligase: LPB142_00740, LPB142_06120.
* Tetrahydrofolate <=> 10-Formyltetrahydrofolate. L-Methionyl-tRNA + 10-Formyltetrahydrofolate <=> Tetrahydrofolate + N-Formylmethionyl-tRNA (R03940, EC 2.1.2.9). Catalysed by methionyl-tRNA formyltransferase: LPB142_16725.
* Tetrahydrofolate <=> 5,10-Methenyltetrahydrofolate. 5'-Phosphoribosylglycinamide + 5,10-Methenyltetrahydrofolate + H2O <=> 5'-Phosphoribosyl-N-formylglycinamide + Tetrahydrofolate (R04326, EC 2.1.2.2). Catalysed by phosphoribosylglycinamide formyltransferase 1: LPB142_05965.
* L-Methionine <=> Methanethiol. O-Acetyl-L-homoserine + Methanethiol <=> L-Methionine + Acetate (R00651, EC 2.5.1.49). Catalysed by O-acetylhomoserine (thiol)-lyase: LPB142_13125.
* Thiosulfate <=> Sulfite. Thiosulfate + Cyanide ion <=> Sulfite + Thiocyanate (R01931, EC 2.8.1.1). Catalysed by thiosulfate/3-mercaptopyruvate sulfurtransferase: sseA.
* AMP <=> Adenine. AMP + H2O <=> Adenine + D-Ribose 5-phosphate (R00182, EC 3.2.2.4). Catalysed by AMP nucleosidase: LPB142_01875.
* Adenosine <=> Adenine. Adenosine + Orthophosphate <=> Adenine + alpha-D-Ribose 1-phosphate (R01561, EC 2.4.2.1). Catalysed by purine-nucleoside phosphorylase: LPB142_14580; purine-nucleoside/S-methyl-5'-thioadenosine phosphorylase / adenosine deaminase: LPB142_13215.
* AMP <=> Adenine. AMP + Diphosphate <=> Adenine + 5-Phospho-alpha-D-ribose 1-diphosphate (R00190, EC 2.4.2.7). Catalysed by adenine phosphoribosyltransferase: LPB142_04360.
* ATP <=> AMP. ATP + H2O <=> AMP + Diphosphate (R00087, EC 3.6.1.9). Catalysed by nucleoside triphosphate diphosphatase: LPB142_09645.
* dATP <=> dADP. dATP + Pyruvate <=> dADP + Phosphoenolpyruvate (R01138, EC 2.7.1.40). Catalysed by pyruvate kinase: LPB142_03015, LPB142_04395.
* dADP <=> dAMP. ATP + dAMP <=> ADP + dADP (R01547, EC 2.7.4.3). Catalysed by adenylate kinase: LPB142_11700, LPB142_13755.
* dAMP <=> Deoxyadenosine. dAMP + H2O <=> Deoxyadenosine + Orthophosphate (R02088, EC 3.1.3.5, 3.1.3.89). Catalysed by 5'/3'-nucleotidase: LPB142_06560; 5'-nucleotidase: LPB142_00320; 5'-nucleotidase / UDP-sugar diphosphatase: LPB142_11650.
* Deoxyadenosine <=> Adenine. Deoxyadenosine + Orthophosphate <=> Adenine + 2-Deoxy-D-ribose 1-phosphate (R02557, EC 2.4.2.1). Catalysed by purine-nucleoside phosphorylase: LPB142_14580.
* Cob(I)yrinate a,c diamide <=> Adenosyl cobyrinate a,c diamide. Cob(I)yrinate a,c diamide + ATP <=> Adenosyl cobyrinate a,c diamide + Triphosphate (R05220, EC 2.5.1.17). Catalysed by cob(I)alamin adenosyltransferase: LPB142_13995; cob(I)alamin adenosyltransferase: LPB142_02360.
* 1-(5'-Phosphoribosyl)-5-amino-4-imidazolecarboxamide <=> 5-Amino-4-imidazolecarboxyamide. 1-(5'-Phosphoribosyl)-5-amino-4-imidazolecarboxamide + Diphosphate <=> 5-Amino-4-imidazolecarboxyamide + 5-Phospho-alpha-D-ribose 1-diphosphate (R04378, EC 2.4.2.7). Catalysed by adenine phosphoribosyltransferase: LPB142_04360.
* Hypoxanthine <=> Adenine. Adenine + H2O <=> Hypoxanthine + Ammonia (R01244, EC 3.5.4.2). Catalysed by adenine deaminase: LPB142_01880.
* Hypoxanthine <=> Deoxyinosine. Deoxyinosine + Orthophosphate <=> Hypoxanthine + 2-Deoxy-D-ribose 1-phosphate (R02748, EC 2.4.2.1). Catalysed by purine-nucleoside phosphorylase: LPB142_14580.
* IMP <=> Hypoxanthine. IMP + Diphosphate <=> Hypoxanthine + 5-Phospho-alpha-D-ribose 1-diphosphate (R01132, EC 2.4.2.8). Catalysed by hypoxanthine phosphoribosyltransferase: LPB142_09585.
* Dimethylallyl diphosphate <=> tRNA containing 6-isopentenyladenosine. Dimethylallyl diphosphate + tRNA adenine <=> Diphosphate + tRNA containing 6-isopentenyladenosine (R01122, EC 2.5.1.75). Catalysed by tRNA dimethylallyltransferase: LPB142_08880.
* alpha-D-Glucose <=> D-Fructose (R00878, EC 5.3.1.5). Catalysed by xylose isomerase: LPB142_05835.
* D-Fructose <=> D-Fructose 6-phosphate. ATP + D-Fructose <=> ADP + D-Fructose 6-phosphate (R00760, EC 2.7.1.4). Catalysed by fructokinase: LPB142_03220.
* D-Fructose 1-phosphate <=> Glycerone phosphate. D-Fructose 1-phosphate <=> Glycerone phosphate + D-Glyceraldehyde (R02568, EC 4.1.2.13). Catalysed by fructose-bisphosphate aldolase, class I: LPB142_08060.
* D-Fructose 1-phosphate <=> D-Fructose 1,6-bisphosphate. ATP + D-Fructose 1-phosphate <=> ADP + D-Fructose 1,6-bisphosphate (R13203, EC 2.7.1.56). Catalysed by 1-phosphofructokinase: LPB142_05560.
* D-Mannose <=> D-Mannose 6-phosphate. Protein N(pi)-phospho-L-histidine + D-Mannose <=> Protein histidine + D-Mannose 6-phosphate (R02630, EC 2.7.1.191). Catalysed by mannose PTS system EIIA component: LPB142_14030.
* D-Fructose <=> D-Fructose 1-phosphate. Protein N(pi)-phospho-L-histidine + D-Fructose <=> Protein histidine + D-Fructose 1-phosphate (R03232, EC 2.7.1.202). Catalysed by fructose PTS system EIIBC or EIIC component: LPB142_05565.
* alpha-D-Glucose <=> beta-D-Glucose (R01602, EC 5.1.3.3). Catalysed by aldose 1-epimerase: LPB142_05830.
* beta-D-Glucose <=> beta-D-Glucose 6-phosphate. ATP + beta-D-Glucose <=> ADP + beta-D-Glucose 6-phosphate (R01600, EC 2.7.1.2). Catalysed by glucokinase: LPB142_09165.
* CTP <=> CMP. CTP + H2O <=> CMP + Diphosphate (R00515, EC 3.6.1.9, 3.6.1.-). Catalysed by nucleoside triphosphate diphosphatase: LPB142_09645; nucleoside triphosphate pyrophosphatase: LPB142_01120, LPB142_04820.
* CMP <=> Cytidine. CMP + H2O <=> Cytidine + Orthophosphate (R00511, EC 3.1.3.5). Catalysed by 5'/3'-nucleotidase: LPB142_06560; 5'-nucleotidase / UDP-sugar diphosphatase: LPB142_11650.
* Cytidine <=> Uridine. Cytidine + H2O <=> Uridine + Ammonia (R01878, EC 3.5.4.5). Catalysed by cytidine deaminase: LPB142_03700.
* Uracil <=> Cytosine. Cytosine + H2O <=> Uracil + Ammonia (R00974, EC 3.5.4.1). Catalysed by cytosine/creatinine deaminase: LPB142_02170, LPB142_09720.
* Uracil <=> Pseudouridine 5'-phosphate. Uracil + D-Ribose 5-phosphate <=> Pseudouridine 5'-phosphate + H2O (R01055, EC 4.2.1.70). Catalysed by pseudouridylate synthase: LPB142_09260.
* CDP <=> CMP. ATP + CMP <=> ADP + CDP (R00512, EC 2.7.4.25). Catalysed by CMP/dCMP kinase: LPB142_12380.
* dCTP <=> dUTP. dCTP + H2O <=> dUTP + Ammonia (R02325, EC 3.5.4.13). Catalysed by dCTP deaminase: LPB142_10780.
* dUDP <=> dUMP. ATP + dUMP <=> ADP + dUDP (R02098, EC 2.7.4.9). Catalysed by dTMP kinase: LPB142_12770.
* L-Lysine <=> (3S)-3,6-Diaminohexanoate (R00461, EC 5.4.3.2). Catalysed by lysine 2,3-aminomutase: LPB142_02740.
* Glutaconyl-1-CoA <=> Crotonoyl-CoA. Glutaconyl-1-CoA <=> Crotonoyl-CoA + CO2 (R03028, EC 1.3.8.6, 7.2.4.5). Catalysed by carboxybiotin decarboxylase: LPB142_12735.
* D-Lysine <=> 6-Amino-2-oxohexanoate. D-Lysine + 2-Oxo acid <=> 6-Amino-2-oxohexanoate + D-Amino acid (R02851, EC 2.6.1.21). Catalysed by D-alanine transaminase: LPB142_02995.
* L-Serine <=> Dehydroalanine. L-Serine <=> Dehydroalanine + H2O (R00590, EC 4.3.1.17). Catalysed by L-serine dehydratase: LPB142_11260.
* L-Serine <=> 5,10-Methylenetetrahydromethanopterin. L-Serine + 5,6,7,8-Tetrahydromethanopterin <=> 5,10-Methylenetetrahydromethanopterin + Glycine + H2O (R09099, EC 2.1.2.1). Catalysed by glycine hydroxymethyltransferase: glyA.
* N-Acetyl-D-glucosamine <=> N-Acetyl-alpha-D-glucosamine 1-phosphate. N-Acetyl-D-glucosamine + ATP <=> N-Acetyl-alpha-D-glucosamine 1-phosphate + ADP (R08968, EC 2.7.1.162, 2.7.1.-). Catalysed by N-acetylmuramate 1-kinase: LPB142_00360.
* Chitobiose <=> N-Acetyl-D-glucosamine. Chitobiose + H2O <=> 2 N-Acetyl-D-glucosamine (R00022, EC 3.2.1.52). Catalysed by beta-N-acetylhexosaminidase: LPB142_10805.
* Uroporphyrinogen I <=> Coproporphyrinogen I. Uroporphyrinogen I <=> Coproporphyrinogen I + 4 CO2 (R04972, EC 4.1.1.37). Catalysed by uroporphyrinogen decarboxylase: LPB142_13620.
* Heme O <=> Heme A. Heme O + H2O + 2 Acceptor <=> Heme A + 2 Reduced acceptor (R07412, EC 1.17.99.9). Catalysed by heme a synthase: LPB142_10150.
* Hydroxyproline <=> L-1-Pyrroline-3-hydroxy-5-carboxylate. Hydroxyproline + NAD+ <=> L-1-Pyrroline-3-hydroxy-5-carboxylate + NADH + H+ (R03291, EC 1.5.1.2). Catalysed by pyrroline-5-carboxylate reductase: LPB142_04580.
* Hydroxyproline <=> L-1-Pyrroline-3-hydroxy-5-carboxylate. Hydroxyproline + NADP+ <=> L-1-Pyrroline-3-hydroxy-5-carboxylate + NADPH + H+ (R03293, EC 1.5.1.2). Catalysed by pyrroline-5-carboxylate reductase: LPB142_04580.
* alpha-D-Ribose 1-phosphate <=> D-Ribose 5-phosphate (R01057, EC 5.4.2.2, 5.4.2.7). Catalysed by phosphoglucomutase: LPB142_09310; phosphopentomutase: LPB142_03710.
* UMP <=> UTP. UTP + H2O <=> UMP + Diphosphate (R00662, EC 3.6.1.9, 3.6.1.-). Catalysed by nucleoside triphosphate diphosphatase: LPB142_09645; nucleoside triphosphate pyrophosphatase: LPB142_01120, LPB142_04820.
* UMP <=> Uridine. UMP + H2O <=> Uridine + Orthophosphate (R00963, EC 3.1.3.5). Catalysed by 5'/3'-nucleotidase: LPB142_06560; 5'-nucleotidase / UDP-sugar diphosphatase: LPB142_11650.
* UMP <=> Uracil. UMP + Diphosphate <=> Uracil + 5-Phospho-alpha-D-ribose 1-diphosphate (R00966, EC 2.4.2.9). Catalysed by uracil phosphoribosyltransferase: LPB142_03715.
* Thiamin diphosphate <=> Thiamin triphosphate. Thiamin diphosphate + ADP <=> Thiamin triphosphate + AMP (R11319, EC 2.7.4.3). Catalysed by adenylate kinase: LPB142_11700, LPB142_13755.
* Inositol 1-phosphate <=> myo-Inositol. Inositol 1-phosphate + H2O <=> myo-Inositol + Orthophosphate (R01185, EC 3.1.3.25). Catalysed by myo-inositol-1(or 4)-monophosphatase: LPB142_00285, LPB142_15175.
* myo-Inositol <=> 2,4,6/3,5-Pentahydroxycyclohexanone. myo-Inositol + NAD+ <=> 2,4,6/3,5-Pentahydroxycyclohexanone + NADH + H+ (R01183, EC 1.1.1.18). Catalysed by myo-inositol 2-dehydrogenase / D-chiro-inositol 1-dehydrogenase: LPB142_00915.
* 3D-3,5/4-Trihydroxycyclohexane-1,2-dione <=> 5-Deoxy-D-glucuronate. 3D-3,5/4-Trihydroxycyclohexane-1,2-dione + H2O <=> 5-Deoxy-D-glucuronate (R08603, EC 3.7.1.22). Catalysed by 3D-(3,5/4)-trihydroxycyclohexane-1,2-dione acylhydrolase (decyclizing): LPB142_00935.
* 5-Deoxy-D-glucuronate <=> 2-Deoxy-5-keto-D-gluconic acid (R08503, EC 5.3.1.30). Catalysed by 5-deoxy-glucuronate isomerase: LPB142_00940.
* Menaquinone <=> Menaquinol. Menaquinone + H+ + NADH <=> Menaquinol + NAD+ (R02964, EC 1.6.5.2). Catalysed by NAD(P)H dehydrogenase (quinone): LPB142_02155, LPB142_02160; NAD(P)H dehydrogenase (quinone): LPB142_05775.
* 2-Polyprenyl-6-methoxyphenol <=> 2-Polyprenyl-6-methoxy-1,4-benzoquinone. 2-Polyprenyl-6-methoxyphenol + Oxygen <=> 2-Polyprenyl-6-methoxy-1,4-benzoquinone + H2O (R08773, EC 1.14.13.-). Catalysed by 2-octaprenyl-6-methoxyphenol hydroxylase: LPB142_02105, LPB142_12865.
* 2-Polyprenyl-6-methoxy-1,4-benzoquinone <=> 2-Polyprenyl-3-methyl-6-methoxy-1,4-benzoquinone. 2-Polyprenyl-6-methoxy-1,4-benzoquinone + S-Adenosyl-L-methionine <=> 2-Polyprenyl-3-methyl-6-methoxy-1,4-benzoquinone + S-Adenosyl-L-homocysteine (R08774). Catalysed by demethylmenaquinone methyltransferase / 2-methoxy-6-polyprenyl-1,4-benzoquinol methylase: LPB142_11835, LPB142_16775.
* Links Ubiquinol and Ubiquinone. 2 Ubiquinol + Oxygen + 4 H+ <=> 2 Ubiquinone + 2 H2O + 4 H+ (R11325, EC 7.1.1.7). Catalysed by cytochrome bd ubiquinol oxidase subunit I: LPB142_11925; cytochrome bd ubiquinol oxidase subunit II: LPB142_11930.
* Carboxynorspermidine <=> Norspermidine. Carboxynorspermidine <=> Norspermidine + CO2 (R09082, EC 4.1.1.96). Catalysed by carboxynorspermidine decarboxylase: LPB142_01505.
* meso-2,6-Diaminoheptanedioate <=> UDP-N-acetylmuramoyl-L-alanyl-gamma-D-glutamyl-meso-2,6-diaminopimelate. ATP + UDP-N-acetylmuramoyl-L-alanyl-D-glutamate + meso-2,6-Diaminoheptanedioate <=> ADP + Orthophosphate + UDP-N-acetylmuramoyl-L-alanyl-gamma-D-glutamyl-meso-2,6-diaminopimelate (R02788, EC 6.3.2.13). Catalysed by UDP-N-acetylmuramoyl-L-alanyl-D-glutamate--2,6-diaminopimelate ligase: LPB142_11150.
* UDP-N-acetylmuramoyl-L-alanyl-gamma-D-glutamyl-meso-2,6-diaminopimelate <=> UDP-N-acetylmuramoyl-L-alanyl-D-glutamyl-6-carboxy-L-lysyl-D-alanyl-D-alanine. ATP + UDP-N-acetylmuramoyl-L-alanyl-gamma-D-glutamyl-meso-2,6-diaminopimelate + D-Alanyl-D-alanine <=> ADP + Orthophosphate + UDP-N-acetylmuramoyl-L-alanyl-D-glutamyl-6-carboxy-L-lysyl-D-alanyl-D-alanine (R04617, EC 6.3.2.10). Catalysed by UDP-N-acetylmuramoyl-tripeptide--D-alanyl-D-alanine ligase: LPB142_11145.
* UDP-N-acetylmuramoyl-L-alanyl-D-glutamyl-6-carboxy-L-lysyl-D-alanyl-D-alanine <=> Undecaprenyl-diphospho-N-acetylmuramoyl-L-alanyl-D-glutamyl-meso-2,6-diaminopimeloyl-D-alanyl-D-alanine. UDP-N-acetylmuramoyl-L-alanyl-D-glutamyl-6-carboxy-L-lysyl-D-alanyl-D-alanine + di-trans,poly-cis-Undecaprenyl phosphate <=> UMP + Undecaprenyl-diphospho-N-acetylmuramoyl-L-alanyl-D-glutamyl-meso-2,6-diaminopimeloyl-D-alanyl-D-alanine (R05630, EC 2.7.8.13). Catalysed by phospho-N-acetylmuramoyl-pentapeptide-transferase: LPB142_11140.
* Undecaprenyl-diphospho-N-acetylmuramoyl-L-alanyl-D-glutamyl-meso-2,6-diaminopimeloyl-D-alanyl-D-alanine <=> Undecaprenyl-diphospho-N-acetylmuramoyl-(N-acetylglucosamine)-L-alanyl-D-glutamyl-meso-2,6-diaminopimeloyl-D-alanyl-D-alanine. Undecaprenyl-diphospho-N-acetylmuramoyl-L-alanyl-D-glutamyl-meso-2,6-diaminopimeloyl-D-alanyl-D-alanine + UDP-N-acetyl-alpha-D-glucosamine <=> Undecaprenyl-diphospho-N-acetylmuramoyl-(N-acetylglucosamine)-L-alanyl-D-glutamyl-meso-2,6-diaminopimeloyl-D-alanyl-D-alanine + UDP (R05032, EC 2.4.1.227). Catalysed by UDP-N-acetylglucosamine--N-acetylmuramyl-(pentapeptide) pyrophosphoryl-undecaprenol N-acetylglucosamine transferase: LPB142_11115.
* UDP-glucose <=> D-Glucose 1-phosphate. UDP-glucose + H2O <=> UMP + D-Glucose 1-phosphate (R00287, EC 3.6.1.9). Catalysed by nucleoside triphosphate diphosphatase: LPB142_09645.
* Sucrose <=> D-Glucose + D-Fructose. Sucrose + H2O <=> D-Fructose + D-Glucose (R00801, EC 3.2.1.20). Catalysed by alpha-glucosidase: LPB142_09195, LPB142_09340.
* UDP-glucose <=> alpha,alpha'-Trehalose 6-phosphate. UDP-glucose + alpha-D-Glucose 6-phosphate <=> UDP + alpha,alpha'-Trehalose 6-phosphate (R02737, EC 2.4.1.15). Catalysed by trehalose 6-phosphate synthase: LPB142_01560.
* alpha,alpha'-Trehalose 6-phosphate <=> alpha,alpha-Trehalose. alpha,alpha'-Trehalose 6-phosphate + H2O <=> alpha,alpha-Trehalose + Orthophosphate (R02778, EC 3.1.3.12). Catalysed by trehalose 6-phosphate phosphatase: LPB142_01565.
* Cellobiose <=> D-Glucose. Cellobiose + H2O <=> 2 D-Glucose (R00306, EC 3.2.1.21). Catalysed by beta-glucosidase: LPB142_09170.
* Cellodextrin <=> Cellobiose. Cellodextrin + (n-2) H2O <=> (n-2) D-Glucose + Cellobiose (R02887, EC 3.2.1.21). Catalysed by beta-glucosidase: LPB142_09170.
* beta-D-Glucoside <=> D-Glucose. beta-D-Glucoside + H2O <=> D-Glucose + ROH (R03527, EC 3.2.1.21). Catalysed by beta-glucosidase: LPB142_09170.
* D-Glucuronolactone <=> D-Glucarate. D-Glucuronolactone + NAD+ + 2 H2O <=> D-Glucarate + NADH + H+ (R02957, EC 1.2.1.3). Catalysed by aldehyde dehydrogenase (NAD+): LPB142_02080, LPB142_03540, LPB142_07230, LPB142_07835.
* O-Succinyl-L-homoserine <=> L-Homocysteine. O-Succinyl-L-homoserine + Hydrogen sulfide <=> L-Homocysteine + Succinate (R01288, EC 2.5.1.-). Catalysed by O-succinylhomoserine sulfhydrylase: LPB142_11210.
* Indole-3-acetaldehyde <=> Indole-3-acetate. Indole-3-acetaldehyde + NAD+ + H2O <=> Indole-3-acetate + NADH + H+ (R02678, EC 1.2.1.3). Catalysed by aldehyde dehydrogenase (NAD+): LPB142_02080, LPB142_03540, LPB142_07230, LPB142_07835.
* 3-Hydroxyanthranilate <=> Cinnavalininate. 2 3-Hydroxyanthranilate + 4 Oxygen <=> Cinnavalininate + 2 Superoxide + 2 Hydrogen peroxide + 2 H+ (R02670, EC 1.11.1.21). Catalysed by catalase-peroxidase: LPB142_12085.
* Nicotinate D-ribonucleotide <=> Nicotinate. Nicotinate D-ribonucleotide + Diphosphate + ADP + Orthophosphate <=> Nicotinate + 5-Phospho-alpha-D-ribose 1-diphosphate + ATP + H2O + H+ (R01724, EC 6.3.4.21). Catalysed by nicotinate phosphoribosyltransferase: LPB142_14440.
* Nicotinate <=> Nicotinamide. Nicotinamide + H2O <=> Nicotinate + Ammonia (R01268, EC 3.5.1.19). Catalysed by nicotinamidase/pyrazinamidase: LPB142_14435.
* Nicotinate D-ribonucleotide <=> Deamino-NAD+. Deamino-NAD+ + H2O <=> AMP + Nicotinate D-ribonucleotide (R03004, EC 3.6.1.22, 3.6.1.9). Catalysed by NAD+ diphosphatase: LPB142_14780; nucleoside triphosphate diphosphatase: LPB142_09645.
* Nicotinate D-ribonucleotide <=> Nicotinate D-ribonucleoside. Nicotinate D-ribonucleotide + H2O <=> Nicotinate D-ribonucleoside + Orthophosphate (R03346, EC 3.1.3.5). Catalysed by 5'/3'-nucleotidase: LPB142_06560; 5'-nucleotidase / UDP-sugar diphosphatase: LPB142_11650.
* Nicotinate D-ribonucleoside <=> Nicotinate. Nicotinate D-ribonucleoside + Orthophosphate <=> Nicotinate + alpha-D-Ribose 1-phosphate + H+ (R02295, EC 2.4.2.1). Catalysed by purine-nucleoside phosphorylase: LPB142_14580.
* NAD+ <=> NADP+. ATP + NAD+ <=> ADP + NADP+ (R00104, EC 2.7.1.23). Catalysed by NAD+ kinase: LPB142_03675.
* NAD+ <=> Nicotinamide. NAD+ + Histone N6-acetyl-L-lysine + H2O <=> Nicotinamide + Histone-L-lysine + O-Acetyl-ADP-ribose + H+ (R10633, EC 2.3.1.286). Catalysed by NAD-dependent protein deacetylase/lipoamidase: LPB142_03095.
* NAD+ <=> Nicotinamide. NAD+ + Protein N6-acetyl-L-lysine + H2O <=> Nicotinamide + Protein lysine + O-Acetyl-ADP-ribose + H+ (R10634, EC 2.3.1.286). Catalysed by NAD-dependent protein deacetylase/lipoamidase: LPB142_03095.
* NAD+ <=> NADP+. NADPH + NAD+ + H+ <=> NADP+ + NADH + H+ (R13176, EC 7.1.1.1). Catalysed by proton-translocating NAD(P)+ transhydrogenase subunit alpha: LPB142_05910; proton-translocating NAD(P)+ transhydrogenase subunit beta: pntB (LPB142_05915).
* dGDP <=> dGTP. dGTP + Pyruvate <=> dGDP + Phosphoenolpyruvate (R01858, EC 2.7.1.40). Catalysed by pyruvate kinase: LPB142_03015, LPB142_04395.
* dGDP <=> dGMP. ATP + dGMP <=> ADP + dGDP (R02090, EC 2.7.4.8). Catalysed by guanylate kinase: LPB142_09365.
* dCDP <=> dCMP. ATP + dCMP <=> ADP + dCDP (R01665, EC 2.7.4.25). Catalysed by CMP/dCMP kinase: LPB142_12380.
* L-Alanine <=> Pyruvate. L-Alanine + NAD+ + H2O <=> Pyruvate + Ammonia + NADH + H+ (R00396, EC 1.4.1.1). Catalysed by alanine dehydrogenase: LPB142_15155.
* L-Alanine <=> D-Alanine (R00401, EC 5.1.1.1). Catalysed by alanine racemase: LPB142_10400.
* Formate <=> CO2. Formate + NAD+ <=> H+ + CO2 + NADH (R00519, EC 1.17.1.9). Catalysed by formate dehydrogenase major subunit: LPB142_02695; formate dehydrogenase iron-sulfur subunit: LPB142_02700; formate dehydrogenase subunit delta: LPB142_02685; formate dehydrogenase subunit gamma: LPB142_02705.
* D-Arginine <=> 5-Guanidino-2-oxopentanoate. D-Arginine + 2-Oxo acid <=> 5-Guanidino-2-oxopentanoate + D-Amino acid (R02924, EC 2.6.1.21). Catalysed by D-alanine transaminase: LPB142_02995.
* L-Arginine <=> 5-Guanidino-2-oxopentanoate. L-Arginine + Pyruvate <=> 5-Guanidino-2-oxopentanoate + L-Alanine (R08197, EC 2.6.1.84). Catalysed by arginine:pyruvate transaminase: LPB142_08990.
* Indole <=> L-Tryptophan. L-Serine + Indole <=> L-Tryptophan + H2O (R00674, EC 4.2.1.20). Catalysed by tryptophan synthase alpha chain: LPB142_05405; tryptophan synthase beta chain: LPB142_12345.
* Pyridoxal phosphate <=> Pyridoxamine phosphate. Pyridoxamine phosphate + H2O + Oxygen <=> Pyridoxal phosphate + Ammonia + Hydrogen peroxide (R00277, EC 1.4.3.5). Catalysed by pyridoxamine 5'-phosphate oxidase: LPB142_06665.
* O-Phospho-L-serine <=> L-Cysteine. O-Phospho-L-serine + Hydrogen sulfide <=> L-Cysteine + Orthophosphate (R07274, EC 2.5.1.47). Catalysed by cysteine synthase: LPB142_08500.
* Thymine <=> Thymidine. Thymidine + Orthophosphate <=> Thymine + 2-Deoxy-D-ribose 1-phosphate (R01570, EC 2.4.2.4). Catalysed by thymidine phosphorylase: LPB142_03705.
* Thymidine <=> dTMP. ATP + Thymidine <=> ADP + dTMP (R01567, EC 2.7.1.21). Catalysed by thymidine kinase: LPB142_04600.
* dTTP <=> dTMP. dTTP + H2O <=> dTMP + Diphosphate (R11323, EC 3.6.1.9, 3.6.1.-). Catalysed by nucleoside triphosphate diphosphatase: LPB142_09645; nucleoside triphosphate pyrophosphatase: LPB142_01120, LPB142_04820.
* Thymidine <=> dTMP. dTMP + H2O <=> Thymidine + Orthophosphate (R01569, EC 3.1.3.5, 3.1.3.89). Catalysed by 5'/3'-nucleotidase: LPB142_06560; 5'-nucleotidase: LPB142_00320; 5'-nucleotidase / UDP-sugar diphosphatase: LPB142_11650.
* 3-Hydroxypimeloyl-CoA <=> 3-Oxopimeloyl-CoA. 3-Hydroxypimeloyl-CoA + NAD+ <=> 3-Oxopimeloyl-CoA + NADH + H+ (R05305, EC 1.1.1.35). Catalysed by 3-hydroxyacyl-CoA dehydrogenase / enoyl-CoA hydratase / 3-hydroxybutyryl-CoA epimerase: LPB142_03750; 3-hydroxyacyl-CoA dehydrogenase: LPB142_11450.
* Biotin <=> Biotinyl-5'-AMP. ATP + Biotin <=> Diphosphate + Biotinyl-5'-AMP (R01074, EC 6.3.4.15). Catalysed by BirA family transcriptional regulator, biotin operon repressor / biotin---[acetyl-CoA-carboxylase] ligase: LPB142_10835.
* Biotinyl-5'-AMP <=> Holo-[carboxylase]. Biotinyl-5'-AMP + Apo-[carboxylase] <=> AMP + Holo-[carboxylase] (R05145, EC 6.3.4.15). Catalysed by BirA family transcriptional regulator, biotin operon repressor / biotin---[acetyl-CoA-carboxylase] ligase: LPB142_10835.
* (S)-Ureidoglycine <=> (S)-Ureidoglycolate. (S)-Ureidoglycine + H2O <=> (S)-Ureidoglycolate + Ammonia (R05554, EC 3.5.3.26). Catalysed by (S)-ureidoglycine aminohydrolase: LPB142_11635.
* (S)-Ureidoglycolate <=> Urea. (S)-Ureidoglycolate <=> Glyoxylate + Urea (R00776, EC 4.3.2.3). Catalysed by ureidoglycolate lyase: LPB142_11640.
* Urea <=> HCO3-. Urea + 2 H2O <=> HCO3- + 2 Ammonia (R13420, EC 3.5.1.5). Catalysed by urease subunit alpha: LPB142_12915; urease subunit beta: LPB142_12920; urease subunit gamma: LPB142_12925.
* HCO3- <=> CO2. HCO3- + H+ <=> CO2 + H2O (R10092, EC 4.2.1.1). Catalysed by carbonic anhydrase: LPB142_00670, LPB142_14935; carbonic anhydrase: LPB142_09360.
* Maltose <=> D-Glucose. Maltose + H2O <=> 2 D-Glucose (R00028, EC 3.2.1.20). Catalysed by alpha-glucosidase: LPB142_09195, LPB142_09340.
* Naringenin <=> Naringenin 7-O-beta-D-glucoside. Naringenin 7-O-beta-D-glucoside + H2O <=> Naringenin + beta-D-Glucose (R13081, EC 3.2.1.21). Catalysed by beta-glucosidase: LPB142_09170.
* (S)-4-Hydroxymandelonitrile <=> Dhurrin. Dhurrin + H2O <=> (S)-4-Hydroxymandelonitrile + beta-D-Glucose (R10035, EC 3.2.1.21). Catalysed by beta-glucosidase: LPB142_09170.
* Reduced FMN <=> Dimethylbenzimidazole. Reduced FMN + Oxygen <=> Dimethylbenzimidazole + D-Erythrose 4-phosphate + H2O (R09083, EC 1.13.11.79). Catalysed by 5,6-dimethylbenzimidazole synthase: LPB142_02350.
* Methylamine <=> Formaldehyde. Methylamine + H2O + 2 Amicyanin <=> Formaldehyde + Ammonia + 2 Reduced amicyanin + 2 H+ (R00606, EC 1.4.9.1). Catalysed by methylamine dehydrogenase light chain: LPB142_09660; methylamine dehydrogenase heavy chain: LPB142_09675.
* S-(Hydroxymethyl)glutathione <=> S-Formylglutathione. S-(Hydroxymethyl)glutathione + NAD+ <=> S-Formylglutathione + NADH + H+ (R06983, EC 1.1.1.284). Catalysed by S-(hydroxymethyl)glutathione dehydrogenase / alcohol dehydrogenase: LPB142_04985.
* S-Formylglutathione <=> Formate. S-Formylglutathione + H2O <=> Formate + Glutathione (R00527, EC 3.1.2.12). Catalysed by S-formylglutathione hydrolase: LPB142_04990.
* Methylamine <=> N-Methyl-L-glutamate. Methylamine + L-Glutamate <=> Ammonia + N-Methyl-L-glutamate (R01586, EC 2.1.1.21). Catalysed by methylamine---glutamate N-methyltransferase subunit A: LPB142_05680; methylamine---glutamate N-methyltransferase subunit B: LPB142_05675; methylamine---glutamate N-methyltransferase subunit C: LPB142_05670.
* N-Methyl-L-glutamate <=> Formaldehyde. N-Methyl-L-glutamate + Acceptor + H2O <=> L-Glutamate + Formaldehyde + Reduced acceptor (R00609, EC 1.5.99.5). Catalysed by methylglutamate dehydrogenase subunit A: LPB142_05660; methylglutamate dehydrogenase subunit B: LPB142_05655; methylglutamate dehydrogenase subunit C: LPB142_05650; methylglutamate dehydrogenase subunit D: LPB142_05645.
* Dimethylamine <=> Methylamine. Dimethylamine + H2O + Electron-transferring flavoprotein <=> Methylamine + Formaldehyde + Reduced electron-transferring flavoprotein (R01588, EC 1.5.8.1). Catalysed by dimethylamine/trimethylamine dehydrogenase: LPB142_07370.
* Trimethylamine <=> Dimethylamine. Trimethylamine + H2O + Electron-transferring flavoprotein <=> Dimethylamine + Formaldehyde + Reduced electron-transferring flavoprotein (R02511, EC 1.5.8.2). Catalysed by dimethylamine/trimethylamine dehydrogenase: LPB142_07370.
* Trimethylamine <=> Trimethylamine N-oxide. Trimethylamine + 2 Ferricytochrome c + H2O <=> Trimethylamine N-oxide + 2 Ferrocytochrome c + 2 H+ (R02560, EC 1.7.2.3). Catalysed by trimethylamine-N-oxide reductase (cytochrome c): LPB142_05510.
* Trimethylamine N-oxide <=> Dimethylamine. Trimethylamine N-oxide <=> Dimethylamine + Formaldehyde (R02512, EC 4.1.2.32). Catalysed by trimethylamine-oxide aldolase: LPB142_05615.
* Trimethylamine <=> Trimethylamine N-oxide. Trimethylamine + NADPH + H+ + Oxygen <=> Trimethylamine N-oxide + NADP+ + H2O (R05623, EC 1.14.13.148). Catalysed by trimethylamine monooxygenase: LPB142_05620.
* Molybdoenzyme molybdenum cofactor <=> Guanylyl molybdenum cofactor. Molybdoenzyme molybdenum cofactor + GTP <=> Guanylyl molybdenum cofactor + Diphosphate (R11581, EC 2.7.7.77). Catalysed by molybdenum cofactor guanylyltransferase: LPB142_02840.
* 5-Oxoproline <=> L-Glutamate. ATP + 5-Oxoproline + 2 H2O <=> ADP + Orthophosphate + L-Glutamate (R00251, EC 3.5.2.9). Catalysed by 5-oxoprolinase (ATP-hydrolysing) subunit A: LPB142_05755; 5-oxoprolinase (ATP-hydrolysing) subunit C: LPB142_05765.
* Propanoate <=> Propanoyl-CoA. ATP + Propanoate + CoA <=> AMP + Diphosphate + Propanoyl-CoA (R00925, EC 6.2.1.1, 6.2.1.17). Catalysed by acetyl-CoA synthetase: LPB142_11705, LPB142_15305; propionyl-CoA synthetase: prpE (LPB142_03690).
* Propanoate <=> Propanoyl phosphate. ATP + Propanoate <=> ADP + Propanoyl phosphate (R01353, EC 2.7.2.1). Catalysed by acetate kinase: LPB142_11040.
* D-Tagatose 6-phosphate <=> D-Tagatose 1,6-bisphosphate. D-Tagatose 6-phosphate + ATP <=> D-Tagatose 1,6-bisphosphate + ADP (R03236, EC 2.7.1.11). Catalysed by 6-phosphofructokinase 2: LPB142_04515.
* D-Tagatose 6-phosphate <=> D-Tagatose 1,6-bisphosphate. CTP + D-Tagatose 6-phosphate <=> CDP + D-Tagatose 1,6-bisphosphate (R03237, EC 2.7.1.11). Catalysed by 6-phosphofructokinase 2: LPB142_04515.
* D-Tagatose 6-phosphate <=> D-Tagatose 1,6-bisphosphate. UTP + D-Tagatose 6-phosphate <=> UDP + D-Tagatose 1,6-bisphosphate (R03238, EC 2.7.1.11). Catalysed by 6-phosphofructokinase 2: LPB142_04515.
